Cholesterol metabolism in Homo sapiens
Subsystem of O_786 (SysBioChalmers/EnzymeConstrained_humanModels), a genome-scale metabolic model of Homo sapiens. It holds 48 reactions and 24 genes.

reaction | equation | compartment | EC | gene rule | PMID
HMR_1437 | acetoacetyl-CoA + acetyl-CoA + H2O -> CoA + H+ + HMG-CoA | cytosol | 2.3.3.10 | HMGCS1 | 7913309, 11087424, 11108725, 1358203, 7893153
HMR_1451 | (R)-5-diphosphomevalonate + ATP -> ADP + CO2 + isopentenyl-pPP + Pi | cytosol | 4.1.1.33 | MVD | 8626466, 11108725, 12121718, 12520181, 12736493, 12913254, 14972328, 15467276, 17180682, 9375384
HMR_1457 | dimethylallyl-PP + isopentenyl-pPP -> geranyl-PP + PPi | cytosol | 2.5.1.1, 2.5.1.10, 2.5.1.29 | GGPS1 or FDPS | 10026212, 9741684, 16684881, 11108725, 12121718, 17180682, 7295734, 8119922, 8188698
HMR_1460 | geranyl-PP + isopentenyl-pPP -> farnesyl-PP + PPi | cytosol | 2.5.1.1, 2.5.1.10, 2.5.1.29 | GGPS1 or FDPS | 10026212, 9741684, 16684881, 11108725, 12121718, 17180682, 7295734, 8119922, 8188698
HMR_1570 | H+ + NADPH + zymosterol -> cholestenol + NADP+ | cytosol | 1.3.1.72 | DHCR24 | 12162789, 9291139, 9638657
HMR_1577 | HMG-CoA -> acetoacetate + acetyl-CoA | mitochondria | 4.1.3.4 | HMGCL | 8440722, 164460
HMR_1576 | acetoacetate + ATP + CoA -> acetoacetyl-CoA + AMP + PPi | mitochondria | 6.2.1.16 | AACS | 4073493
HMR_3105 | acetoacetyl-CoA + CoA <-> 2 acetyl-CoA | peroxisome | 2.3.1.9 | ACAT2 | 10064897, 10806397, 1121274, 11330060, 15733928, 1679347, 16927236, 17236799, 1735445, 1979337, 3194209, 6131897, 6378901, 7911016, 8241273
HMR_4630 | 2 H+ + HMG-CoA + 2 NADPH -> (R)-mevalonate + CoA + 2 NADP+ | peroxisome | 1.1.1.34 | HMGCR | 10698924, 11108725, 12454262, 3745272, 3883347
Mevalonate Kinase (ATP) | (R)-mevalonate + ATP -> ADP + H+ + (R)-5-phosphomevalonate | peroxisome | 2.7.1.36 | MVK | 11111079
Phosphomevalonate Kinase | ATP + (R)-5-phosphomevalonate -> ADP + (R)-5-diphosphomevalonate | peroxisome | 2.7.4.2 | PMVK | 11111079
Diphosphomevalonate Decarboxylase | ATP + (R)-5-diphosphomevalonate -> ADP + CO2 + isopentenyl-pPP + Pi | peroxisome | 4.1.1.33 | MVD | 8188698
Dimethylallyltranstransferase | isopentenyl-pPP + dimethylallyl-PP -> PPi + geranyl-PP | peroxisome | 2.5.1.1 | FDPS | 8188698
Geranyltranstransferase | isopentenyl-pPP + geranyl-PP -> PPi + farnesyl-PP | peroxisome | 2.5.1.10 | FDPS | 8188698
Isopentenyl-Diphosphate D-Isomerase | isopentenyl-pPP <-> dimethylallyl-PP | peroxisome | 5.3.3.2 | IDI1 | 11111079
Hydroxymethylglutaryl Coenzyme A Lyase | HMG-CoA -> acetyl-CoA + acetoacetate | peroxisome | 4.1.3.4 | HMGCL | 11111079
Squalene Synthase | H+ + NADPH + 2 farnesyl-PP -> NADP+ + 2 PPi + squalene | endoplasmic reticulum | 2.5.1.21 | FDFT1 | 1318747
Squalene Epoxidase, Endoplasmic Reticular (NADP) | H+ + NADPH + O2 + squalene -> H2O + NADP+ + squalene 2,3-oxide | endoplasmic reticulum | 1.14.99.7 | SQLE | 1964954
Lanosterol Synthase | squalene 2,3-oxide -> lanosterol | endoplasmic reticulum | 5.4.99.7 | LSS | 17925399, 17925400, 18830876, 18830877
Lanosterol, NADPH:Oxygen Oxidoreductase (14-Methyl Cleaving) | 2 H+ + 3 NADPH + 3 O2 + lanosterol -> formate + 4 H2O + 3 NADP+ + 4,4-dimethyl-5alpha-cholesta-8,14,24-trien-3beta-ol | endoplasmic reticulum | 1.14.13.70 | CYP51A1 | 11969204, 7946524
C-14 Sterol Reductase | H+ + NADPH + 4,4-dimethyl-5alpha-cholesta-8,14,24-trien-3beta-ol -> NADP+ + 14-demethyllanosterol | endoplasmic reticulum | 1.3.1.70 | TM7SF2 | 16784888
C-4 Sterol Methyl Oxidase (4, 4-Dimethylzymosterol) | 3 H+ + 3 NADPH + 3 O2 + 14-demethyllanosterol -> 4 H2O + 3 NADP+ + 4alpha-carboxy-4beta-methyl-5alpha-cholesta-8,24-dien-3beta-ol | endoplasmic reticulum | 4.2.1.17 | MSMO1 | -
C-3 Sterol Dehydrogenase (4-Methylzymosterol) | NADP+ + 4alpha-carboxy-4beta-methyl-5alpha-cholesta-8,24-dien-3beta-ol -> CO2 + H+ + NADPH + 3-keto-4-methylzymosterol | endoplasmic reticulum | - | NSDHL | 10710235, 14506130
C-4 Methyl Sterol Oxidase | NADP+ + O2 + 3-keto-4-methylzymosterol -> CO2 + H+ + NADPH + Zymosterol Intermediate 2 | endoplasmic reticulum | - | NSDHL | -
C-3 Sterol Keto Reductase (Zymosterol) | H+ + NADPH + Zymosterol Intermediate 2 -> NADP+ + zymosterol | endoplasmic reticulum | 4.2.1.17 | HSD17B4 | 12829805
3-Beta-Hydroxysteroid-Delta (8), Delta (7)-Isomerase | zymosterol -> 5alpha-cholesta-7,24-dien-3beta-ol | endoplasmic reticulum | 5.3.3.5 | EBP | 10391219
Lathosterol Oxidase | H+ + NADPH + O2 + 5alpha-cholesta-7,24-dien-3beta-ol -> 2 H2O + NADP+ + 7-dehydrodesmosterol | endoplasmic reticulum | 1.3.3.2 | SC5D | 10344195
7-Dehydrocholesterol Reductase | H+ + NADPH + 7-dehydrodesmosterol -> NADP+ + desmosterol | endoplasmic reticulum | 1.3.1.21 | DHCR7 | 9465114
24-Dehydrocholesterol Reductase [Precursor] | FADH2 + desmosterol -> cholesterol + FAD | endoplasmic reticulum | 2.3.1.42 | DHCR24 | 17984220, 19520779, 19520780
Desmosterol Reductase | H+ + NADPH + desmosterol -> cholesterol + NADP+ | endoplasmic reticulum | - | DHCR24 | 17015489, 18216769, 6833883, 11229876
Lanosterol D24-Reductase | NADP+ + lathosterol <-> H+ + NADPH + 5alpha-cholesta-7,24-dien-3beta-ol | endoplasmic reticulum | 1.3.1.72 | DHCR24 | 7946524
Delta24-Sterol Reductase | H+ + NADPH + zymosterol <-> NADP+ + cholestenol | endoplasmic reticulum | 1.3.1.72 | DHCR24 | 12162789, 9291139, 9638657
3-Beta-Hydroxysteroid-Delta (8), Delta (7)-Isomerase | cholestenol -> lathosterol | endoplasmic reticulum | 5.3.3.5 | EBP | 10391219
Lathosterol Oxidase | H+ + NADPH + O2 + lathosterol -> 2 H2O + NADP+ + provitamin D3 | endoplasmic reticulum | 1.3.3.2 | SC5D | 10344195
7-Dehydrocholesterol Reductase | H+ + NADPH + provitamin D3 -> cholesterol + NADP+ | endoplasmic reticulum | 1.3.1.21 | DHCR7 | 15670717
5Alpha-Cholest-7-En-3Beta-Ol Delta7-Delta8-Isomerase | lathosterol <-> cholestenol | endoplasmic reticulum | 5.3.3.5 | EBP | 12133002, 4475632, 5810070
C-4 Methyl Sterol Oxidase | NAD+ + O2 + 3-keto-4-methylzymosterol -> CO2 + H+ + NADH + Zymosterol Intermediate 2 | endoplasmic reticulum | - | MSMO1 or NSDHL | -
C-3 Sterol Dehydrogenase (4-Methylzymosterol) | NAD+ + 4alpha-carboxy-4beta-methyl-5alpha-cholesta-8,24-dien-3beta-ol -> CO2 + H+ + NADH + 3-keto-4-methylzymosterol | endoplasmic reticulum | 5.3.3.1 | NSDHL | 12829805
4, 4-Dimethyl-5A-Cholesta-8, 24-Dien-3B-Ol:NADP+ D14-Oxidoreductase | NADP+ + 14-demethyllanosterol <-> H+ + NADPH + 4,4-dimethyl-5alpha-cholesta-8,14,24-trien-3beta-ol | endoplasmic reticulum | 1.3.1.70 | TM7SF2 | 11969204, 7946524
Presqualene Diphosphate:Farnesyl-Diphosphate Farnesyltransferase | H+ + NADPH + presqualene-PP <-> NADP+ + PPi + squalene | endoplasmic reticulum | 2.5.1.21 | FDFT1 | 10449533, 1527001, 7864626, 8509416
Farnesyl-Diphosphate:Farnesyl-Diphosphate Farnesyltransferase | 2 farnesyl-PP <-> PPi + presqualene-PP | endoplasmic reticulum | 2.5.1.21 | FDFT1 | 11108725, 1527001, 17180682, 7864626, 8509416
Delta14-Sterol Reductase | H+ + NADPH + 4,4-Dimethylcholesta-8(9),14-Dien-3Beta-Ol <-> 4,4-dimethyl-5alpha-cholesta-8-en-3-beta-ol + NADP+ | cytosol | 1.3.1.70 | TM7SF2 | 11111101
Hydrolysis of 1-Gamma-Linolenoyl-Cholesterol, Cholesterol-Ester (18:3, Delta 6, 9, 12) | H2O + 1-Gamma-Linolenoyl-Cholesterol, Cholesterol-Ester (18:3, Delta 6, 9, 12) -> cholesterol + gamma-linolenate + H+ | lysosome | 3.1.1.13 | LIPA | 377822
Hydrolysis of 1-Linoleoyl-Cholesterol, Cholesterol-Ester (18:2, Delta 9, 12) | H2O + 1-Linoleoyl-Cholesterol, Cholesterol-Ester (18:2, Delta 9, 12) -> cholesterol + H+ + linoleate | lysosome | 3.1.1.13 | LIPA | 377822
Hydrolysis of 1-Vaccenoyl-Cholesterol, Cholesterol-Ester (18:1, Delta 11) | H2O + 1-Vaccenoyl-Cholesterol, Cholesterol-Ester (18:1, Delta 11) -> cholesterol + cis-vaccenic acid + H+ | lysosome | 3.1.1.13 | LIPA | 377822
Hydrolysis of 1-Timnodnoyl-Cholesterol, Cholesterol-Ester (20:5, Delta 5, 8, 11, 14, 17) | H2O + 1-Timnodnoyl-Cholesterol, Cholesterol-Ester (20:5, Delta 5,8,11,14,17) -> cholesterol + EPA + H+ | lysosome | 3.1.1.13 | LIPA | 377822
Hydrolysis of Cholesteryl Arachidonate, Cholesterol-Ester (20:4, Delta 5, 8, 11, 14) | H2O + Cholesteryl Arachidonate, Cholesterol-Ester (20:4, Delta 5,8,11,14) -> arachidonate + cholesterol + H+ | lysosome | 3.1.1.13 | LIPA | 377822
Hydrolysis of Cholesteryl Docosahexanoate, Cholesterol-Ester (22:6, Delta 4, 7, 10, 13, 16, 19) | H2O + Cholesteryl Docosahexanoate, Cholesterol-Ester (22:6, Delta 4,7,10,13,16,19) -> cholesterol + DHA + H+ | lysosome | 3.1.1.13 | LIPA | 377822

Genes: HMGCS1, MVD, GGPS1, FDPS, DHCR24, AACS, HMGCL, ACAT2, HMGCR, TM7SF2, NSDHL, HSD17B4, MSMO1, DHCR7, EBP, IDI1, LSS, SC5D, MVK, PMVK, SQLE, FDFT1, CYP51A1, LIPA